AGORA2 Staphylococcus aureus M0571: Butanoate metabolism
Organism: Staphylococcus aureus M0571
5 reactions and 5 genes.

1. acetolactate decarboxylase, EC 4.1.1.5
   (S)-2-Acetolactate + H+ -> (R)-Acetoin + CO2  (cytosol)
   Genes: UIK_RS06885 or UIK_RS08800

2. acetoin dehydrogenase complex, EC 2.3.1.190
   (R)-Acetoin + CoA + NAD+ <-> Acetaldehyde + Acetyl-CoA + H+ + NADH  (cytosol)

3. R R butanediol dehydrogenase, EC 1.1.1.4
   R R 2 3 Butanediol + NAD+ <-> (R)-Acetoin + H+ + NADH  (cytosol)
   Genes: UIK_RS09900

4. acyl-CoA dehydrogenase (butanoyl-CoA), EC 1.3.8.1
   crotonoyl-CoA(4-) + H+ + NADH <-> Butanoyl-CoA + NAD+  (cytosol)
   Genes: UIK_RS07255 or UIK_RS10140

5. acyl-CoA dehydrogenase (hexanoyl-CoA), EC 1.3.8.1
   H+ + trans-Hex-2-enoyl-CoA + NADH <-> Hexanoyl-CoA (n-C6:0CoA) + NAD+  (cytosol)
   Genes: UIK_RS07255 or UIK_RS10140

Genes: UIK_RS06885, UIK_RS08800, UIK_RS07255, UIK_RS10140, UIK_RS09900